Pyrimidine metabolism in an organism or community that the file does not name
Subsystem of B3R10 (sirno/niche_expansion_data), a genome-scale metabolic model of an organism or community that the file does not name. It holds 3 reactions and 1 gene.
The model file names no subsystems; reactions are grouped by the subsystem or pathway that their identifiers have in BiGG, VMH, KEGG or MetaCyc, so a group may be only a fragment of its pathway.

- Cytosine + Alpha-D-Ribose 1-phosphate => Cytidine + Phosphate in the cytosol. Pyrimidine-nucleoside phosphorylase (cytosine) (EC 2.4.2.2), no gene assigned.
- Cytidine + ITP => CMP + H+ + IDP in the cytosol. ITP:cytidine 5'-phosphotransferase (EC 2.7.1.48), encoded by SEED_fig_6666666_304745_peg_3275.
- ITP + Uridine => H+ + IDP + UMP in the cytosol. Uridine kinase (ITP:Uridine) (EC 2.7.1.48), encoded by SEED_fig_6666666_304745_peg_3275.